One subsystem of AGORA2 Streptococcus gallolyticus subsp gallolyticus TX20005, a genome-scale metabolic model of Streptococcus gallolyticus subsp gallolyticus TX20005, version 2.01: 8 reactions and 10 genes.

- L-cysteinylglycine + H2O -> L-cysteine + Glycine in the cytosol. Alanyl Aminopeptidase (Cys-Gly) (EC 3.4.11.1, 3.4.11.2, 3.4.11.23, 3.4.13.-, 3.4.13.18), encoded by (HMPREF9352_RS03810 or FOC63_RS08165 [WP_009853892.1]) or HMPREF9352_RS09035 or HMPREF9352_RS00480.
- ATP + L-cysteine + L-glutamate -> ADP + gamma-L-Glutamyl-L-cysteine + H+ + phosphate in the cytosol. Gamma-Glutamylcysteine Synthetase (EC 6.3.2.2), encoded by HMPREF9352_RS10225.
- ATP + gamma-L-Glutamyl-L-cysteine + Glycine -> ADP + Reduced glutathione + H+ + phosphate in the cytosol. Glutathione Synthetase (EC 6.3.2.3), encoded by HMPREF9352_RS10225.
- CoA + Reduced glutathione + NADP+ <-> CoA-glutathione + NADPH in the cytosol. glutathione:NADP+ oxidoreductase (CoA-acylating), encoded by HMPREF9352_RS04425 or FOC63_RS08785 [WP_009854013.1].
- 15(S)-HPETE(1-) + 2 Reduced glutathione <-> Oxidized glutathione + H2O + (15S)-15-Hydroxy-5,8,11-cis-13-trans-eicosatetraenoate in the cytosol. Glutathione: 15-HPETE oxidoreductase, encoded by FOC63_RS00595 [WP_009854609.1].
- 2 Reduced glutathione + NADP+ <-> Oxidized glutathione + H+ + NADPH in the cytosol. glutathione disulfide reductase (EC 1.8.1.7), encoded by HMPREF9352_RS05665.
- 2 Reduced glutathione + Hydrogen peroxide -> Oxidized glutathione + 2 H2O in the cytosol. Glutathione Peroxidase (EC 1.11.1.9), encoded by FOC63_RS00595 [WP_009854609.1] or FOC63_RS00595 [WP_009854609.1].
- N1,N8-Bis(glutathionyl)spermidine + Hydroperoxide <-> H2O + ROH + Trypanothione disulfide in the cytosol. trypanothione:hydroperoxide oxidoreductase, encoded by ahpC [WP_009854906.1].

Genes: HMPREF9352_RS03810, FOC63_RS08165, HMPREF9352_RS09035, HMPREF9352_RS00480, HMPREF9352_RS04425, FOC63_RS08785, HMPREF9352_RS10225, FOC63_RS00595, HMPREF9352_RS05665, ahpC

Subsystem: Glutathione metabolism